One subsystem of GCA_900537995.1 (dienerlab/2026_strain_course), a genome-scale metabolic model of an organism or community that the file does not name: 3 reactions and 2 genes.

- H2O + 4-Guanidinobutanoate => Urea + GABA in the cytosol. 4-Guanidinobutanoate amidinohydrolase (EC 3.5.3.7), no gene assigned. KEGG R01990; MetaNetX MNXR100467.
- Pyruvate + L-Arginine <=> L-Alanine + 2-Oxo-5-guanidinopentanoate in the cytosol. L-arginine:pyruvate aminotransferase (EC 2.6.1.84), encoded by LR027880_1_3158 or LR027880_1_3347. KEGG R08197; MetaNetX MNXR96038.
- Pyruvate + L-Arginine <=> L-Alanine + 2-Oxoarginine in the cytosol. L-Arginine pyruvate transaminase (EC 2.6.1.84), encoded by LR027880_1_3158 or LR027880_1_3347. KEGG R08197; MetaNetX MNXR96038.

Subsystem: L-arginine degradation IX (arginine:pyruvate transaminase pathway)